Reactions with no subsystem in Bos taurus (part 5 of 6)
Subsystem of Path2Models BMID000000140566, a genome-scale metabolic model of Bos taurus. It holds 790 reactions and 936 genes.

- beta-D-glucose + keto-D-fructose ⇌ D-glucono-1,5-lactone + D-glucitol in the intracellular. MNXR19200_i (EC 1.1.99.28), encoded by MetaCyc_ENSBTAG00000003571_MONOMER.
- H(+) + CoA + succinate(2-) + GTP ⇌ GDP(2-) + phosphate + succinyl-CoA in the intracellular. MNXR64188_i (EC 6.2.1.4), encoded by MetaCyc_537713_MONOMER or MetaCyc_509983_MONOMER.
- (R)-methylmalonyl-CoA ⇌ succinyl-CoA in the intracellular. MNXR62033_i (EC 5.4.99.2), encoded by MetaCyc_280871_MONOMER.
- H(+) + a mannosyl-(N-acetylglucosaminyl)2-diphosphodolichol + GDP(2-) ⇌ H(+) + an (N-acetylglucosaminyl)2-diphosphodolichol + GDP-alpha-D-mannose in the intracellular. MNXR61530_i (EC 2.4.1.142), encoded by MetaCyc_507210_MONOMER.
- H(+) + an (N-acetylglucosaminyl)2-diphosphodolichol + UDP ⇌ an N-acetylglucosaminyl-diphosphodolichol + UDP-N-acetyl-alpha-D-glucosamine(2-) in the intracellular. MNXR61529_i (EC 2.4.1.141), encoded by MetaCyc_506118_MONOMER or MetaCyc_506537_MONOMER.
- an N-acetylglucosaminyl-diphosphodolichol + UMP(2-) ⇌ a dolichyl phosphate + UDP-N-acetyl-alpha-D-glucosamine(2-) in the intracellular. MNXR19592_i (EC 2.7.8.15), encoded by MetaCyc_508713_MONOMER or MetaCyc_537812_MONOMER.
- H(+) + a (mannosyl)7-(N-acetylglucosaminyl)2-diphosphodolichol + a dolichyl phosphate ⇌ a (mannosyl)6-(N-acetylglucosaminyl)2-diphosphodolichol + a dolichyl β-D-mannosyl phosphate in the intracellular. MNXR22699_i (EC 2.4.1.259), encoded by MetaCyc_614624_MONOMER or MetaCyc_MONOMER3FA_27357.
- H(+) + a (mannosyl)6-(N-acetylglucosaminyl)2-diphosphodolichol + a dolichyl phosphate ⇌ a (mannosyl)5-(N-acetylglucosaminyl)2-diphosphodolichol + a dolichyl β-D-mannosyl phosphate in the intracellular. MNXR22698_i (EC 2.4.1.258), encoded by MetaCyc_MONOMER3FA_27357 or MetaCyc_614624_MONOMER.
- a (mannosyl)4-(N-acetylglucosaminyl)2-diphosphodolichol: C120H198N2O37P2 + GDP-alpha-D-mannose ⇌ a (mannosyl)5-(N-acetylglucosaminyl)2-diphosphodolichol + H(+) + GDP(2-) in the intracellular. RXN-5465, encoded by MetaCyc_540845_MONOMER.
- 2 H(+) + a (mannosyl)3-(N-acetylglucosaminyl)2-diphosphodolichol + 2 GDP-alpha-D-mannose ⇌ 2 H(+) + a (mannosyl)5-(N-acetylglucosaminyl)2-diphosphodolichol + 2 GDP(2-) in the intracellular. MNXR63279_i (EC 2.4.1.131), encoded by MetaCyc_540845_MONOMER.
- H(+) + GDP-beta-L-fucose(2-) + N(4)-{N-acetyl-beta-D-glucosaminyl-(1->2)-alpha-D-mannosyl-(1->3)-[N-acetyl-beta-D-glucosaminyl-(1->2)-alpha-D-mannosyl-(1->6)]-beta-D-mannosyl-(1->4)-N-acetyl-beta-D-glucosaminyl-(1->4)-N-acetyl-beta-D-glucosaminyl}-L-asparagine ⇌ H(+) + GDP(2-) + N(4)-\{N-acetyl-beta-D-glucosaminyl-(1->2)-alpha-D-mannosyl-(1->3)-[N-acetyl-beta-D-glucosaminyl-(1->2)-alpha-D-mannosyl-(1->6)]-beta-D-mannosyl-(1->4)-N-acetyl-beta-D-glucosaminyl-(1->4)-[alpha-L-fucosyl-(1->3)]-N-acetyl-beta-D-glucosaminyl\}-L-asparagine zwitterion in the intracellular. MNXR56643_i (EC 2.4.1.214), encoded by MetaCyc_338077_MONOMER or MetaCyc_539329_MONOMER.
- H(+) + GDP-beta-L-fucose(2-) + N(4)-{N-acetyl-beta-D-glucosaminyl-(1->2)-alpha-D-mannosyl-(1->3)-[N-acetyl-beta-D-glucosaminyl-(1->2)-alpha-D-mannosyl-(1->6)]-beta-D-mannosyl-(1->4)-N-acetyl-beta-D-glucosaminyl-(1->4)-N-acetyl-beta-D-glucosaminyl}-L-asparagine ⇌ H(+) + GDP(2-) + N(4)-{N-acetyl-beta-D-glucosaminyl-(1->2)-alpha-D-mannosyl-(1->3)-[N-acetyl-beta-D-glucosaminyl-(1->2)-alpha-D-mannosyl-(1->6)]-beta-D-mannosyl-(1->4)-N-acetyl-beta-D-glucosaminyl-(1->4)-[alpha-L-fucosyl-(1->6)]-N-acetyl-beta-D-glucosaminyl}-L-asparagine in the intracellular. MNXR56943_i (EC 2.4.1.68), encoded by MetaCyc_281177_MONOMER.
- H(+) + a (mannosyl)2-(N-acetylglucosaminyl)2-diphosphodolichol + GDP-alpha-D-mannose ⇌ H(+) + a (mannosyl)3-(N-acetylglucosaminyl)2-diphosphodolichol + GDP(2-) in the intracellular. MNXR63278_i (EC 2.4.1.257), encoded by MetaCyc_538899_MONOMER.
- H(+) + a mannosyl-(N-acetylglucosaminyl)2-diphosphodolichol + GDP-alpha-D-mannose ⇌ H(+) + a (mannosyl)2-(N-acetylglucosaminyl)2-diphosphodolichol + GDP(2-) in the intracellular. MNXR63277_i (EC 2.4.1.132), encoded by MetaCyc_538899_MONOMER.
- H(+) + a dolichyl phosphate + GDP-alpha-D-mannose ⇌ GDP(2-) + a dolichyl β-D-mannosyl phosphate in the intracellular. MNXR61591_i (EC 2.4.1.83), encoded by MetaCyc_534097_MONOMER.
- H(+) + a (mannosyl)8-(N-acetylglucosaminyl)2-diphosphodolichol + a dolichyl phosphate ⇌ a (mannosyl)7-(N-acetylglucosaminyl)2-diphosphodolichol + a dolichyl β-D-mannosyl phosphate in the intracellular. MNXR22700_i (EC 2.4.1.260), encoded by MetaCyc_MONOMER3FA_27357.
- H(+) + a (mannosyl)9-(N-acetylglucosaminyl)2-diphosphodolichol + a dolichyl phosphate ⇌ a (mannosyl)8-(N-acetylglucosaminyl)2-diphosphodolichol + a dolichyl β-D-mannosyl phosphate in the intracellular. MNXR22701_i (EC 2.4.1.261), encoded by MetaCyc_MONOMER3FA_27357.
- GTP + H2O ⇌ GDP(2-) + phosphate in the intracellular. RXN0-1021, encoded by MetaCyc_ENSBTAG00000020000_MONOMER or MetaCyc_505082_MONOMER or MetaCyc_ENSBTAG00000020103_MONOMER or MetaCyc_540457_MONOMER or MetaCyc_ENSBTAG00000000677_MONOMER or MetaCyc_ENSBTAG00000000678_MONOMER.
- H2O + GTP ⇌ phosphate + GDP(2-) in the intracellular. 3.6.1.48-RXN, encoded by MetaCyc_281556_MONOMER or MetaCyc_282220_MONOMER.
- H(+) + GDP(2-) + 1,3-β-D-galactosyl-(α-1,4-L-fucosyl)-N-acetyl-D-glucosaminyl- R ⇌ GDP-beta-L-fucose(2-) + 1,3-β-D-galactosyl-N-acetyl-D-glucosaminyl-R in the intracellular. GDP-L-fucose:beta-D-galactosyl-N-acetyl-D-glucosaminyl-R 4-fucosyltransferase (EC 2.4.1.65), encoded by MetaCyc_338077_MONOMER.
- H(+) + III2-α-fucosyllactotetraosylceramide + GDP(2-) ⇌ beta-D-galactosyl-(1->4)-N-acetyl-beta-D-glucosaminyl-(1->3)-beta-D-galactosyl-(1->4)-beta-D-glucosyl-(1<->1)-ceramide + GDP-beta-L-fucose(2-) in the intracellular. MNXR61956_i (EC 2.4.1.69), encoded by MetaCyc_281175_MONOMER or MetaCyc_281174_MONOMER.
- H2O + dolichyl diphosphate ⇌ H(+) + a dolichyl phosphate + phosphate in the intracellular. MNXR20324_i (EC 3.6.1.43), encoded by MetaCyc_504908_MONOMER.
- UDP + a dolichyl β-D-glucosyl phosphate ⇌ a dolichyl phosphate + UDP-D-glucose(2-) in the intracellular. MNXR61521_i (EC 2.4.1.117), encoded by MetaCyc_506566_MONOMER.
- H(+) + a glucosyl-(mannosyl)9-(N-acetylglucosaminyl)2-diphosphodolichol + a dolichyl phosphate ⇌ a (mannosyl)9-(N-acetylglucosaminyl)2-diphosphodolichol + a dolichyl β-D-glucosyl phosphate in the intracellular. MNXR22702_i (EC 2.4.1.267), encoded by MetaCyc_539837_MONOMER or MetaCyc_538731_MONOMER or MetaCyc_510138_MONOMER.
- H(+) + a (glucosyl)2(mannosyl)9-(N-acetylglucosaminyl)2-diphosphodolichol + a dolichyl phosphate ⇌ a glucosyl-(mannosyl)9-(N-acetylglucosaminyl)2-diphosphodolichol + a dolichyl β-D-glucosyl phosphate in the intracellular. MNXR22703_i (EC 2.4.1.265), encoded by MetaCyc_539837_MONOMER or MetaCyc_538731_MONOMER or MetaCyc_510138_MONOMER.
- H(+) + a dolichyl phosphate + dolichyl diphosphooligosaccharide ⇌ a (glucosyl)2(mannosyl)9-(N-acetylglucosaminyl)2-diphosphodolichol + a dolichyl β-D-glucosyl phosphate in the intracellular. MNXR37666_i (EC 2.4.1.256), encoded by MetaCyc_539837_MONOMER or MetaCyc_538731_MONOMER or MetaCyc_510138_MONOMER.
- H(+) + UDP + kinetin-7-N-glucoside ⇌ kinetin + UDP-D-glucose(2-) in the intracellular. MNXR63253_i (EC 2.4.1.-), encoded by MetaCyc_ENSBTAG00000004696_MONOMER or MetaCyc_281566_MONOMER.
- H(+) + UDP + kinetin-9-N-glucoside ⇌ kinetin + UDP-D-glucose(2-) in the intracellular. MNXR63254_i (EC 2.4.1.-), encoded by MetaCyc_ENSBTAG00000004696_MONOMER or MetaCyc_281566_MONOMER.
- a glucosylated glycogenin + UDP ⇌ a glucosylated glycogenin + UDP-D-glucose(2-) in the intracellular. MNXR63367_i (EC 2.4.1.11), encoded by MetaCyc_786335_MONOMER or MetaCyc_537451_MONOMER or MetaCyc_511047_MONOMER.
- glycogen ⇌ a glucosylated glycogenin in the intracellular. MNXR22897_i (EC 2.4.1.18), encoded by MetaCyc_788480_MONOMER or MetaCyc_615745_MONOMER or MetaCyc_533763_MONOMER.
- H(+) + cis-zeatin-7-N-glucoside + UDP ⇌ cis-zeatin + UDP-D-glucose(2-) in the intracellular. MNXR63255_i (EC 2.4.1.-), encoded by MetaCyc_ENSBTAG00000004696_MONOMER or MetaCyc_281566_MONOMER.
- H(+) + cis-zeatin-9-N-glucoside + UDP ⇌ cis-zeatin + UDP-D-glucose(2-) in the intracellular. MNXR63256_i (EC 2.4.1.-), encoded by MetaCyc_ENSBTAG00000004696_MONOMER or MetaCyc_281566_MONOMER.
- H(+) + UDP + O-beta-D-glucosyl-trans-zeatin ⇌ cis-zeatin + UDP-D-glucose(2-) in the intracellular. MNXR63257_i (EC 2.4.1.215), encoded by MetaCyc_ENSBTAG00000004696_MONOMER or MetaCyc_281566_MONOMER.
- H(+) + trans-zeatin-O-glucoside + UDP ⇌ UDP-D-glucose(2-) + zeatin in the intracellular. MNXR63246_i (EC 2.4.1.203), encoded by MetaCyc_ENSBTAG00000004696_MONOMER or MetaCyc_281566_MONOMER.
- H(+) + UDP + trans-zeatin-7-N-glucoside ⇌ UDP-D-glucose(2-) + zeatin in the intracellular. MNXR63244_i (EC 2.4.1.-), encoded by MetaCyc_ENSBTAG00000004696_MONOMER or MetaCyc_281566_MONOMER.
- H(+) + UDP + trans-zeatin-9-N-glucoside ⇌ UDP-D-glucose(2-) + zeatin in the intracellular. MNXR63245_i (EC 2.4.1.-), encoded by MetaCyc_ENSBTAG00000004696_MONOMER or MetaCyc_281566_MONOMER.
- H(+) + dihydrozeatin-9-N-glucoside + UDP ⇌ dihydrozeatin + UDP-D-glucose(2-) in the intracellular. MNXR63248_i (EC 2.4.1.-), encoded by MetaCyc_ENSBTAG00000004696_MONOMER or MetaCyc_281566_MONOMER.
- H(+) + UDP + dihydrozeatin-7-N-glucose ⇌ dihydrozeatin + UDP-D-glucose(2-) in the intracellular. MNXR63247_i (EC 2.4.1.-), encoded by MetaCyc_ENSBTAG00000004696_MONOMER or MetaCyc_281566_MONOMER.
- H(+) + UDP + isopentenyladenine-7-N-glucoside ⇌ N(6)-dimethylallyladenine + UDP-D-glucose(2-) in the intracellular. MNXR63249_i (EC 2.4.1.-), encoded by MetaCyc_ENSBTAG00000004696_MONOMER or MetaCyc_281566_MONOMER.
- H(+) + UDP + isopentenyladenine-9-N-glucoside ⇌ N(6)-dimethylallyladenine + UDP-D-glucose(2-) in the intracellular. MNXR63250_i (EC 2.4.1.-), encoded by MetaCyc_ENSBTAG00000004696_MONOMER or MetaCyc_281566_MONOMER.
- H(+) + benzyladenine-7-N-glucoside + UDP ⇌ N-benzyladenine + UDP-D-glucose(2-) in the intracellular. MNXR63251_i (EC 2.4.1.-), encoded by MetaCyc_ENSBTAG00000004696_MONOMER or MetaCyc_281566_MONOMER.
- H(+) + benzyladenine-9-N-glucoside + UDP ⇌ N-benzyladenine + UDP-D-glucose(2-) in the intracellular. MNXR63252_i (EC 2.4.1.-), encoded by MetaCyc_ENSBTAG00000004696_MONOMER or MetaCyc_281566_MONOMER.
- H(+) + UDP + dihydrozeatin-9-N-glucoside-O-glucoside ⇌ dihydrozeatin-9-N-glucoside + UDP-D-glucose(2-) in the intracellular. MNXR63259_i (EC 2.4.1.-), encoded by MetaCyc_ENSBTAG00000004696_MONOMER or MetaCyc_281566_MONOMER.
- UDP + p-aminobenzoate-β-D-glucopyranosyl ester ⇌ 4-aminobenzoate + UDP-D-glucose(2-) in the intracellular. MNXR63290_i, no gene assigned.
- H(+) + UDP + trans-zeatin-O-glucoside-7-N-glucoside ⇌ trans-zeatin-O-glucoside + UDP-D-glucose(2-) in the intracellular. MNXR63258_i (EC 2.4.1.-), encoded by MetaCyc_ENSBTAG00000004696_MONOMER or MetaCyc_281566_MONOMER.
- H(+) + UDP + D-glucosyl-N-acylsphingosine ⇌ UDP-D-glucose(2-) + a plant ceramide (I) in the intracellular. MNXR63387_i (EC 2.4.1.80), encoded by MetaCyc_514357_MONOMER.
- H(+) + UDP + D-glucosyl-N-acylsphingosine ⇌ N-acylsphingosine + UDP-D-glucose(2-) in the intracellular. MNXR61900_i (EC 2.4.1.80), encoded by MetaCyc_514357_MONOMER.
- H2O + glycosyl-N-acylsphingosine ⇌ N-acylsphingosine + sucrose in the intracellular. Glycosyl-N-acylsphingosine glycohydrolase (EC 3.2.1.62), encoded by MetaCyc_518599_MONOMER or MetaCyc_514332_MONOMER.
- H2O + D-galactosyl-N-acylsphingosine ⇌ N-acylsphingosine + beta-D-galactose in the intracellular. MNXR6517_i (EC 3.2.1.46), encoded by MetaCyc_533428_MONOMER.
- H2O + beta-D-glucosyl-(1<->1)-ceramide ⇌ N-acylsphingosine + beta-D-glucose in the intracellular. MNXR9813_i (EC 3.2.1.45, 3.2.1.62), encoded by MetaCyc_537087_MONOMER.
- H2O + glycogen ⇌ beta-D-glucose + glycogen in the intracellular. MNXR19760_i (EC 3.2.1.3), encoded by MetaCyc_516299_MONOMER or MetaCyc_ENSBTAG00000009662_MONOMER.
- H2O + beta-melibiose ⇌ beta-D-glucose + alpha-D-galactose in the intracellular. MNXR20123_i (EC 3.2.1.22), encoded by MetaCyc_532742_MONOMER.
- beta-D-glucose + alpha-D-glucose ⇌ alpha,alpha-trehalose + H2O in the intracellular. MNXR13851_i (EC 3.2.1.28), encoded by MetaCyc_ENSBTAG00000016722_MONOMER or MetaCyc_522889_MONOMER.
- H2O + alpha-lactose ⇌ beta-D-glucose + beta-D-galactose in the intracellular. MNXR61892_i (EC 3.2.1.108, 3.2.1.23), encoded by MetaCyc_518599_MONOMER or MetaCyc_514332_MONOMER or MetaCyc_ENSBTAG00000012229_MONOMER or MetaCyc_507188_MONOMER.
- beta-D-glucose + a non glucosylated glucose acceptor ⇌ beta-D-glucoside + H2O in the intracellular. MNXR49061_i (EC 3.2.1.21), encoded by MetaCyc_539625_MONOMER or MetaCyc_537087_MONOMER.
- H2O + beta-D-glucose 6-phosphate(2-) ⇌ beta-D-glucose + phosphate in the intracellular. MNXR20401_i (EC 3.1.3.58, 3.1.3.9), encoded by MetaCyc_369023_MONOMER.
- H(+) + H2O + DIMBOA beta-D-glucoside ⇌ H(+) + beta-D-glucose + DIMBOA in the intracellular. MNXR63315_i (EC 3.2.1.-), encoded by MetaCyc_539625_MONOMER or MetaCyc_537087_MONOMER.
- beta-D-glucose + alpha-maltotetraose ⇌ alpha-maltotriose + beta-maltose in the intracellular. MNXR39730_i (EC 2.4.1.25), encoded by MetaCyc_517397_MONOMER.
- H2O + alpha-maltotriose ⇌ beta-maltose + alpha-D-glucose in the intracellular. MNXR39720_i (EC 3.2.1.20), encoded by MetaCyc_530330_MONOMER or MetaCyc_280798_MONOMER or MetaCyc_516299_MONOMER.
- H2O + alpha-maltose ⇌ 2 alpha-D-glucose in the intracellular. MNXR14493_i (EC 3.2.1.107, 3.2.1.20, 3.2.1.22, 3.2.1.48, 3.2.1.84), encoded by MetaCyc_530330_MONOMER or MetaCyc_516299_MONOMER or MetaCyc_ENSBTAG00000009662_MONOMER or MetaCyc_280798_MONOMER.
- H2O + alpha-D-glucose ⇌ alpha-maltopentaose + alpha-D-glucose in the intracellular. MNXR61869_i (EC 3.2.1.1), encoded by MetaCyc_539383_MONOMER or MetaCyc_505049_MONOMER.
- a long-linear glucan + alpha-D-glucose ⇌ a short glucan in the intracellular. MNXR22483_i (EC 2.4.1.25), encoded by MetaCyc_517397_MONOMER.
- H2O + a long-linear glucan ⇌ a short glucan in the intracellular. MNXR22480_i (EC 3.2.1.1), encoded by MetaCyc_539383_MONOMER or MetaCyc_505049_MONOMER.
- H2O + alpha-D-glucose ⇌ alpha-maltose + alpha-D-glucose in the intracellular. MNXR63193_i (EC 3.2.1.2), no gene assigned.
- phosphate + alpha-D-glucose ⇌ alpha-D-glucose 1-phosphate(2-) + alpha-D-glucose in the intracellular. MNXR63885_i (EC 2.4.1.1), encoded by MetaCyc_512670_MONOMER or MetaCyc_327664_MONOMER or MetaCyc_505560_MONOMER or MetaCyc_505472_MONOMER.
- alpha-D-glucose + ATP ⇌ alpha-D-glucose 6-phosphate(2-) + ADP in the intracellular. RXN3FA-73, encoded by MetaCyc_616576_MONOMER.
- H2O + alpha-D-glucose ⇌ alpha-D-glucose + alpha-D-glucose in the intracellular. MNXR62020_i (EC 3.2.1.20), encoded by MetaCyc_530330_MONOMER or MetaCyc_516299_MONOMER or MetaCyc_517551_MONOMER or MetaCyc_ENSBTAG00000009662_MONOMER or MetaCyc_280798_MONOMER.
- alpha-maltotriose + alpha-D-glucose 1-phosphate(2-) ⇌ alpha-maltotetraose + phosphate in the intracellular. MNXR39737_i (EC 2.4.1.1), encoded by MetaCyc_505472_MONOMER or MetaCyc_505560_MONOMER or MetaCyc_327664_MONOMER.
- a maltodextrin: + phosphate ⇌ alpha-D-glucose 1-phosphate(2-) + alpha-maltotetraose in the intracellular. MALDEXPHOSPHORYL-RXN, encoded by MetaCyc_512670_MONOMER or MetaCyc_327664_MONOMER or MetaCyc_505560_MONOMER or MetaCyc_505472_MONOMER.
- limit dextrin + alpha-D-glucose 1-phosphate(2-) ⇌ glycogen + phosphate in the intracellular. MNXR61973_i (EC 2.4.1.1), encoded by MetaCyc_327664_MONOMER or MetaCyc_505560_MONOMER or MetaCyc_505472_MONOMER.
- alpha-maltotetraose + alpha-D-glucose 1-phosphate(2-) ⇌ glycogen + phosphate in the intracellular. MNXR37145_i (EC 2.4.1.1), encoded by MetaCyc_327664_MONOMER or MetaCyc_505560_MONOMER or MetaCyc_505472_MONOMER.
- a long-linear glucan + phosphate ⇌ a long-linear glucan + alpha-D-glucose 1-phosphate(2-) in the intracellular. MNXR37629_i (EC 2.4.1.1), encoded by MetaCyc_327664_MONOMER or MetaCyc_505560_MONOMER or MetaCyc_505472_MONOMER.
- a large-branched glucan + H2O ⇌ a long-linear glucan in the intracellular. MNXR22479_i (EC 3.2.1.41), no gene assigned.
- H2O + limit dextrin ⇌ alpha-maltotetraose + a debranched limit dextrin in the intracellular. MNXR63884_i (EC 3.2.1.33), encoded by MetaCyc_517397_MONOMER.
- H(+) + UDP + alpha-lactose ⇌ beta-D-glucose + UDP-alpha-D-galactose in the intracellular. MNXR62004_i (EC 2.4.1.22), encoded by MetaCyc_281781_MONOMER or MetaCyc_281894_MONOMER.
- H2O + cis-beta-D-glucosyl-2-hydroxycinnamate ⇌ beta-D-glucose + cis-2-coumarate in the intracellular. MNXR23025_i (EC 3.2.1.21), encoded by MetaCyc_539625_MONOMER or MetaCyc_537087_MONOMER.
- beta-D-glucose + ATP ⇌ beta-D-glucose 6-phosphate(2-) + ADP in the intracellular. R81-RXN, encoded by MetaCyc_280817_MONOMER or MetaCyc_281771_MONOMER.
- H(+) + N-acetyllactosamine + UDP ⇌ N-acetyl-beta-D-glucosamine + UDP-alpha-D-galactose in the intracellular. MNXR62042_i (EC 2.4.1.90), encoded by MetaCyc_281781_MONOMER or MetaCyc_515771_MONOMER.
- N-acetyl-alpha-D-mannosamine ⇌ N-acetyl-beta-D-glucosamine in the intracellular. RXN3FA-1133, encoded by MetaCyc_516214_MONOMER.
- H2O + glycoprotein N-acetyl-D-glucosaminyl-phospho-D-mannose ⇌ H(+) + glycoprotein-phospho-D-mannose + N-acetyl-beta-D-glucosamine in the intracellular. MNXR19695_i (EC 3.1.4.45), encoded by MetaCyc_515935_MONOMER.
- H(+) + N-acetyl-D-glucosamine 6-phosphate + ADP ⇌ N-acetyl-beta-D-glucosamine + ATP in the intracellular. MNXR20567_i (EC 2.7.1.59), encoded by MetaCyc_508132_MONOMER.
- H(+) + UDP + β-D-galactosyl-1,4-N-acetyl-β-D-glucosaminyl-[glycoprotein] ⇌ N-acetyl-β-D-glucosaminyl-[glycoprotein] + UDP-alpha-D-galactose in the intracellular. MNXR61577_i (EC 2.4.1.38), encoded by MetaCyc_282407_MONOMER or MetaCyc_281781_MONOMER or MetaCyc_515771_MONOMER.
- H(+) + UDP + alpha-D-galactosyl-1,3-beta-D-galactosyl-1,4-N-acetyl-D-glucosamine ⇌ N-acetyllactosamine + UDP-alpha-D-galactose in the intracellular. UDPgalactose:beta-D-galactosyl-1,4-N-acetyl-D-glucosamine 3-alpha-D-galactosyltransferase (EC 2.4.1.87), encoded by MetaCyc_281780_MONOMER.
- H(+) + CMP + alpha-N-acetylneuraminyl-(2->6)-beta-D-galactosyl-(1->4)-N-acetyl-beta-D-glucosamine ⇌ CMP-N-acetyl-beta-neuraminate + N-acetyllactosamine in the intracellular. CMP-N-acetylneuraminate:beta-D-galactosyl-1,4-N-acetyl-beta-D--glucosamine alpha-2,6-N-acetylneuraminyltransferase (EC 2.4.99.1), encoded by MetaCyc_404124_MONOMER or MetaCyc_407222_MONOMER or MetaCyc_282073_MONOMER.
- glycano-1,3-(N-acetyl-α-D-galactosaminyl)-glycoprotein + CMP-N-acetyl-beta-neuraminate ⇌ glycano-(2,6-α-N-acetylneuraminyl)-(N-acetyl-D-galactosaminyl)-glycoprotein + CMP in the intracellular. MNXR8058_i (EC 2.4.99.3), encoded by MetaCyc_ENSBTAG00000030991_MONOMER.
- CMP-N-acetyl-beta-neuraminate + α-N-acetylneuraminyl-(2->3)-β-D-galactosyl-(1->3)-N-acetyl-D-galactosaminyl-R ⇌ CMP + α-N-acetylneuraminyl-(2->3)-β-D-galactose-(1->3)-(α-N-acetylneuraminyl-(2->6))-N-acetyl-D-galactosaminyl-R in the intracellular. MNXR36805_i (EC 2.4.99.7), encoded by MetaCyc_404124_MONOMER.
- CMP-N-acetyl-beta-neuraminate + β-D-galactosyl-1,3-N-acetyl-D-galactosaminyl-[glycoprotein] ⇌ CMP + α-N-acetylneuraminyl-2,3-β-D-galactosyl-1,3-N-acetyl-α-D-galactosaminyl-R in the intracellular. MNXR36804_i (EC 2.4.99.4), encoded by MetaCyc_444879_MONOMER or MetaCyc_282351_MONOMER.
- CMP-N-acetyl-beta-neuraminate + β-D-galactosyl-1,4-N-acetyl-β-D-glucosaminyl-[glycoprotein] ⇌ CMP + α-N-acetylneuraminyl-2,3-β-D-galactosyl-1,4-N-acetyl-D-glucosaminyl-glycoprotein in the intracellular. MNXR36069_i (EC 2.4.99.6), encoded by MetaCyc_444859_MONOMER.
- CMP-N-acetyl-beta-neuraminate + α-N-acetylneuraminyl-2,3-β-D-galactosyl-R ⇌ CMP + α-N-acetylneuraminyl-2,8-α-N-acetylneuraminyl-2,3-β-D-galactosyl-R in the intracellular. CMP-N-acetylneuraminate:alpha-N-acetylneuraminyl-2,3-beta-D-galactoside alpha-2,8-N-acetylneuraminyltransferase (EC 2.4.99.8), encoded by MetaCyc_785784_MONOMER or MetaCyc_282352_MONOMER.
- H(+) + α-D-galactosyl-(1,3)-β-D-galactosyl-(1,4)-N-acetyl-D-glucosaminyl-[glycoprotein] + UDP ⇌ β-D-galactosyl-1,4-N-acetyl-β-D-glucosaminyl-[glycoprotein] + UDP-alpha-D-galactose in the intracellular. MNXR61539_i (EC 2.4.1.87), encoded by MetaCyc_281780_MONOMER.
- H(+) + UDP + N-acetyl-β-D-glucosaminyl-1,3-β-D-galactosyl-1,4-N-acetyl-D-glucosaminyl-[glycoprotein] ⇌ UDP-N-acetyl-alpha-D-glucosamine(2-) + β-D-galactosyl-1,4-N-acetyl-β-D-glucosaminyl-[glycoprotein] in the intracellular. MNXR61537_i (EC 2.4.1.149), encoded by MetaCyc_618055_MONOMER.
- H(+) + β-D-galactosyl-1,3-(N-acetyl-D-glucosaminyl-1,6)-N-acetyl-D-galactosaminyl-R + UDP ⇌ UDP-N-acetyl-alpha-D-glucosamine(2-) + β-D-galactosyl-1,3-N-acetyl-D-galactosaminyl-[glycoprotein] in the intracellular. MNXR61517_i (EC 2.4.1.102), encoded by MetaCyc_281778_MONOMER.
- H(+) + a 6-(N-acetyl-D-glucosaminyl)-1-phosphatidyl-1D-myo-inositol + UDP ⇌ UDP-N-acetyl-alpha-D-glucosamine(2-) + a 1-phosphatidyl-1D-myo-inositol in the intracellular. MNXR61552_i (EC 2.4.1.198), encoded by MetaCyc_ENSBTAG00000033493_MONOMER or MetaCyc_ENSBTAG00000007646_MONOMER.
- H(+) + UDP + N-acetyl-β-D-glucosaminyl-1,2-α-D-mannosyl-1,3-(R1)-β-D-mannosyl-R2 ⇌ UDP-N-acetyl-alpha-D-glucosamine(2-) + α-D-mannosyl-1,3-(R1)-β-D-mannosyl-R2 in the intracellular. MNXR56854_i (EC 2.4.1.101), encoded by MetaCyc_534248_MONOMER.
- H(+) + UDP + α-N-acetyl-D-glucosaminyl-(1->4)-β-D-glucuronosyl-(1->3)-β-D-galactosyl-(1->3)-β-D-galactosyl-(1->4)-β-D-xylosyl-[core protein] ⇌ UDP-N-acetyl-alpha-D-glucosamine(2-) + β-D-glucuronosyl-(1->3)-β-D-galactosyl-(1->3)-β-D-galactosyl-(1->4)-β-D-xylosyl-[core protein] in the intracellular. MNXR61559_i (EC 2.4.1.223), encoded by MetaCyc_540527_MONOMER.
- UDP + β-D-glucuronosyl-(1->3)-β-D-galactosyl-(1->3)-β-D-galactosyl-(1->4)-β-D-xylosyl-[core protein] ⇌ β-D-galactosyl-(1->3)-β-D-galactosyl-(1->4)-β-D-xylosyl-[core protein] + UDP-alpha-D-glucuronate(3-) in the intracellular. MNXR61528_i (EC 2.4.1.135), encoded by MetaCyc_541595_MONOMER or MetaCyc_404162_MONOMER or MetaCyc_541596_MONOMER.
- β-D-galactosyl-(1->4)-β-D-xylosyl-[core protein] + UDP-alpha-D-galactose ⇌ β-D-galactosyl-(1->3)-β-D-galactosyl-(1->4)-β-D-xylosyl-[core protein] + UDP in the intracellular. MNXR61527_i (EC 2.4.1.134), encoded by MetaCyc_522406_MONOMER.
- UDP + β-D-glucuronosyl- ⇌ N-acetyl-α-D-glucosaminide- + UDP-alpha-D-glucuronate(3-) in the intracellular. MNXR61561_i (EC 2.4.1.225), encoded by MetaCyc_281151_MONOMER.
- H(+) + UDP + N-acetyl-α-D-glucosaminide- ⇌ UDP-N-acetyl-alpha-D-glucosamine(2-) + β-D-glucuronosyl- in the intracellular. MNXR61560_i (EC 2.4.1.224), encoded by MetaCyc_511060_MONOMER or MetaCyc_281151_MONOMER.
- H(+) + 6-(2,6-bis[N-acetyl-β-D-glucosaminyl]-α-D-mannosyl)-β-D-mannosyl-[glycoprotein] + UDP ⇌ 6-(2-[N-acetyl-β-D-glucosaminyl]-α-D-mannosyl)-β-D-mannosyl-[glycoprotein] + UDP-N-acetyl-alpha-D-glucosamine(2-) in the intracellular. MNXR61541_i (EC 2.4.1.155), encoded by MetaCyc_537595_MONOMER.
- H(+) + N-acetyl-β-D-glucosaminyl-1,2-α-D-mannosyl-1,6-(N-acetyl-β-D-glucosaminyl-1,2-α-D-mannosyl-1,3)-β-D-mannosyl-[glycoprotein] + UDP ⇌ α-D-mannosyl-1,6-(N-acetyl-β-D-glucosaminyl-1,2-α-D-mannosyl-1,3)-β-D-mannosyl-[glycoprotein] + UDP-N-acetyl-alpha-D-glucosamine(2-) in the intracellular. MNXR63412_i (EC 2.4.1.143), encoded by MetaCyc_539918_MONOMER.
- UDP-N-acetyl-alpha-D-glucosamine(2-) + a lysosomal-enzyme-D-mannose ⇌ a lysosomal-enzyme N-acetyl-D-glucosaminyl-phospho-D-mannose + UMP(2-) in the intracellular. MNXR36825_i (EC 2.7.8.17), encoded by MetaCyc_509610_MONOMER.
- H2O + UDP-sugar ⇌ 2 H(+) + alpha-D-hexose 1-phosphate(2-) + UMP(2-) in the intracellular. MNXR64216_i (EC 3.6.1.45), encoded by MetaCyc_ENSBTAG00000032811_MONOMER.
- ATP + UMP(2-) ⇌ H(+) + ADP + UDP in the intracellular. UMPKI-RXN, encoded by MetaCyc_509965_MONOMER.
- H(+) + UDP + N-acetyl-β-D-glucosaminyl-1,4-(N-acetyl-D-glucosaminyl-1,2)-α-D-mannosyl-1,3-(β-N-acetyl-D-glucosaminyl-1,2-α-D-mannosyl-1,6)-β-D-mannosyl-R ⇌ (N-acetyl-β-D-glucosaminyl-1,2)-α-D-mannosyl-1,3-(β-N-acetyl-D-glucosaminyl-1,2-α-D-mannosyl-1,6)-β-D-mannosyl-R + UDP-N-acetyl-alpha-D-glucosamine(2-) in the intracellular. MNXR63414_i (EC 2.4.1.145), encoded by MetaCyc_282276_MONOMER.
- H(+) + UDP + N-acetyl-β-D-glucosaminyl-1,2-α-D-mannosyl-1,3-(N-acetyl-β-D-glucosaminyl-1,2-α-D-mannosyl-1,6)-(N-acetyl-β-D-glucosaminyl-1,4)-β-D-mannosyl-1,4-N-acetyl-β-D-glucosaminyl-R ⇌ N-acetyl-β-D-glucosaminyl-1,2-α-D-mannosyl-1,3-(N-acetyl-β-D-glucosaminyl-1,2-α-D-mannosyl-1,6)-β-D-mannosyl-1,4-N-acetyl-β-D-glucosaminyl-R + UDP-N-acetyl-alpha-D-glucosamine(2-) in the intracellular. MNXR63413_i (EC 2.4.1.144), encoded by MetaCyc_520087_MONOMER.
- H(+) + UDP + 4-(N-acetyl-β-D-glucosaminyl)-β-D-mannosyl-[glycoprotein] ⇌ β-D-mannosyl-[glycoprotein] + UDP-N-acetyl-alpha-D-glucosamine(2-) in the intracellular. MNXR61532_i (EC 2.4.1.144), encoded by MetaCyc_520087_MONOMER.
- H(+) + 6-(2-[N-acetyl-β-D-glucosaminyl]-α-D-mannosyl)-β-D-mannosyl-R + UDP ⇌ 6-(α-D-mannosyl)-β-D-mannosyl-R + UDP-N-acetyl-alpha-D-glucosamine(2-) in the intracellular. MNXR61531_i (EC 2.4.1.143), encoded by MetaCyc_539918_MONOMER.
- H(+) + 3-(2,4-bis[N-acetyl-β-D-glucosaminyl]-α-D-mannosyl)-β-D-mannosyl-R + UDP ⇌ 6-(2-[N-acetyl-β-D-glucosaminyl]-α-D-mannosyl)-β-D-mannosyl-R + UDP-N-acetyl-alpha-D-glucosamine(2-) in the intracellular. MNXR61533_i (EC 2.4.1.145), encoded by MetaCyc_282276_MONOMER.
- H(+) + UDP + trans-3-hydroxycotinine-glucuronide ⇌ trans-3-hydroxycotinine + UDP-alpha-D-glucuronate(3-) in the intracellular. MNXR64121_i (EC 2.4.1.17), encoded by MetaCyc_ENSBTAG00000004696_MONOMER or MetaCyc_286792_MONOMER.
- UDP + β-D-glucuronosyl- ⇌ UDP-alpha-D-glucuronate(3-) + N-acetyl-α-D-glucosaminide- in the intracellular. MNXR61556_i (EC 2.4.1.212), encoded by MetaCyc_286824_MONOMER or MetaCyc_ENSBTAG00000033601_MONOMER or MetaCyc_281220_MONOMER.
- UDP + a glucuronosylated glucuronoside acceptor ⇌ a non-glucuronosylated glucuronoside acceptor + UDP-alpha-D-glucuronate(3-) in the intracellular. MNXR64214_i (EC 2.4.1.17), encoded by MetaCyc_ENSBTAG00000026181_MONOMER or MetaCyc_533587_MONOMER or MetaCyc_ENSBTAG00000004696_MONOMER or MetaCyc_286792_MONOMER.
- UDP-alpha-D-glucuronate(3-) + N-acetyl-β-D-galactosaminide-[chondroitin/dermatan] ⇌ β-D-glucuronosyl-[chondroitin/dermatan] + UDP in the intracellular. MNXR61562_i (EC 2.4.1.226), encoded by MetaCyc_528149_MONOMER or MetaCyc_540002_MONOMER.
- H(+) + UDP + N-acetyl-β-D-galactosaminide-[chondroitin/dermatan] ⇌ β-D-glucuronosyl-[chondroitin/dermatan] + UDP-N-acetyl-D-galactosamine in the intracellular. MNXR61547_i (EC 2.4.1.175), encoded by MetaCyc_528149_MONOMER or MetaCyc_540002_MONOMER.
- UDP + N-acetyl-D-galactosaminyl-polypeptide ⇌ UDP-N-acetyl-D-galactosamine + polypeptide in the intracellular. MNXR61579_i (EC 2.4.1.41), encoded by MetaCyc_282241_MONOMER or MetaCyc_506903_MONOMER.
- H(+) + UDP + N-acetyl-beta-D-galactosaminyl-(1->3)-alpha-D-galactosyl-(1->4)-beta-D-galactosyl-(1->4)-beta-D-glucosyl-(1<->1)-ceramide ⇌ UDP-N-acetyl-D-galactosamine + alpha-D-galactosyl-(1->4)-beta-D-galactosyl-(1->4)-D-glucosyl-(1<->1)-ceramide in the intracellular. MNXR61589_i (EC 2.4.1.79), encoded by MetaCyc_767844_MONOMER.
- H(+) + N-acetyl-D-galactosaminyl-1,4-β-D-glucuronyl-1,3-β-D-galactosyl-[proteoglycan] + UDP ⇌ D-glucuronyl-1,3-β-D-galactosylproteoglycan + UDP-N-acetyl-D-galactosamine in the intracellular. MNXR61546_i (EC 2.4.1.174), encoded by MetaCyc_528057_MONOMER or MetaCyc_509328_MONOMER.
- polypeptide ⇌ 2 polypeptide in the intracellular. MNXR19827_i (EC 3.4.11.-, 3.4.11.2, 3.4.21.-), encoded by MetaCyc_404191_MONOMER.
- H(+) + UDP + soyasapogenol B 3-O-beta-glucuronate ⇌ soyasapogenol B + UDP-alpha-D-glucuronate(3-) in the intracellular. UDP-D-glucuronate:soyasapogenol 3-O-D-glucuronosyltransferase (EC 2.4.1.262), encoded by MetaCyc_ENSBTAG00000004696_MONOMER or MetaCyc_286792_MONOMER.